Isoquinoline alkaloid biosynthesis in Pelobacter propionicus (strain DSM 2379)
Subsystem of Path2Models BMID000000140880, a genome-scale metabolic model of Pelobacter propionicus (strain DSM 2379). It holds 2 reactions and 4 genes.
The model assigns no subsystems; reactions are grouped by the KEGG pathway of their KEGG reaction, so a group may be only a fragment of its pathway. Arrows are two-way because the pipeline did not curate directions.

1. L-tyrosine:2-oxoglutarate aminotransferase, EC 2.6.1.1, 2.6.1.5, 2.6.1.57, 2.6.1.9
   2-oxoglutarate + L-tyrosine zwitterion <-> 3-(4-hydroxyphenyl)pyruvate + L-glutamate  (intracellular)
   Genes: Ppro_1046 or Ppro_2189 or Ppro_1520 or Ppro_3041

2. L-Tyrosine:oxygen oxidoreductase (deaminating), EC 1.4.3.2
   H(+) + H2O + dioxygen + L-tyrosine zwitterion <-> H(+) + NH4(+) + 3-(4-hydroxyphenyl)pyruvate + hydrogen peroxide  (intracellular)
   Genes: Ppro_1046 or Ppro_1520 or Ppro_2189 or Ppro_3041